One subsystem of AGORA2 Enterococcus faecalis B3336, a genome-scale metabolic model of Enterococcus faecalis B3336, version 2.01: 3 reactions and 2 genes.

reaction | equation | compartment | EC | gene rule | PMID
Phosphoglycolate Phosphatase | 2-phosphonatoglycolate(3-) + H2O → glycolate + phosphate | cytosol | 3.1.3.18 | SQ3_RS05250 | -
tartronate semialdehyde reductase irreversible | 2-Hydroxy-3-oxopropanoate + H+ + NADH → D-glycerate + NAD+ | cytosol | - | SQ3_RS18970 | -
tartronate semialdehyde reductase, NADP | 2-Hydroxy-3-oxopropanoate + H+ + NADPH ⇌ D-glycerate + NADP+ | cytosol | 1.1.1.60 | SQ3_RS18970 | -

Genes: SQ3_RS05250, SQ3_RS18970

Subsystem: Glyoxylate and dicarboxylate metabolism